De Novo Triacylglycerol Biosynthesis TG(20:1(11Z)/20:4(8Z,11Z,14Z,17Z)/20:3(8Z,11Z,14Z)) (SMP0034487, PW035389)

Organism: Homo sapiens
Category: Metabolic

Summary
A triglyceride (TG, triacylglycerol, TAG, or triacylglyceride) is an ester derived from glycerol and three fatty acids. Triglycerides are the main constituents of body fat in humans and other animals, as well as vegetable fat. They are also present in the blood to enable the bidirectional transference of adipose fat and blood glucose from the liver, and are a major component of human skin oils. (Wikipedia) De novo biosynthesis of triglycerides is also known as the phosphatidic acid pathway, and it is mainly associated with the liver and adipose tissue. All membrane-localized enzymes are coloured dark green in the image. First, dihydroxyacetone phosphate (or glycerone phosphate) from glycolysis is used by the cytosolic enzyme glycerol-3-phosphate dehydrogenase [NAD(+)] to synthesize sn-glycerol 3-phosphate. Second, the mitochondrial outer membrane enzyme glycerol-3-phosphate acyltransferase esterifies an acyl-group to the sn-1 position of sn-glycerol 3-phosphate to form 1-acyl-sn-glycerol 3-phosphate (lysophosphatidic acid or LPA). The next three steps are localized to the endoplasmic reticulum membrane. The enzyme 1-acyl-sn-glycerol-3-phosphate acyltransferase converts LPA into phosphatidic acid (1,2-diacyl-sn-glycerol 3-phosphate) by esterifying an acyl-group to the sn-2 position of the glycerol backbone. Next, magnesium-dependent phosphatidate phosphatase catalyzes the conversion of phosphatidic acid into diacylglycerol. Last, the enzyme diacylglycerol O-acyltransferase synthesizes triacylglycerol from diacylglycerol and a fatty acyl-CoA.

Steps
1. NADH + Dihydroxyacetone phosphate + Hydrogen Ion => NAD + Glycerol 3-phosphate; catalyst: Glycerol-3-phosphate dehydrogenase [NAD(+)], cytoplasmic (GPD1)
2. Gondoyl-CoA + Glycerol 3-phosphate => Coenzyme A + LPA(20:1(11Z)/0:0); catalyst: Glycerol-3-phosphate acyltransferase 1, mitochondrial (GPAM)
3. LPA(20:1(11Z)/0:0) + Eicosatetraenoyl-CoA => Coenzyme A + PA(20:1(11Z)/20:4(8Z,11Z,14Z,17Z)); catalyst: 1-acyl-sn-glycerol-3-phosphate acyltransferase alpha (AGPAT1)
4. Water + PA(20:1(11Z)/20:4(8Z,11Z,14Z,17Z)) => DG(20:1(11Z)/20:4(8Z,11Z,14Z,17Z)/0:0) + Phosphate; catalyst: Phosphatidate phosphatase LPIN1 (LPIN1)
5. DG(20:1(11Z)/20:4(8Z,11Z,14Z,17Z)/0:0) + Dihomo-gamma-Linolenoyl-CoA => TG(20:1(11Z)/20:4(8Z,11Z,14Z,17Z)/20:3(8Z,11Z,14Z)) + Coenzyme A; catalyst: Diacylglycerol O-acyltransferase 1 (DGAT1)

Linked pathways
Glycolysis via Dihydroxyacetone phosphate

Proteins
Glycerol-3-phosphate acyltransferase 1, mitochondrial (GPAM, Q9HCL2); Glycerol-3-phosphate dehydrogenase [NAD(+)], cytoplasmic (GPD1, P21695); 1-acyl-sn-glycerol-3-phosphate acyltransferase alpha (AGPAT1, Q99943); Diacylglycerol O-acyltransferase 1 (DGAT1, O75907); Phosphatidate phosphatase LPIN1 (LPIN1, Q14693)

Metabolites
Coenzyme A; DG(20:1(11Z)/20:4(8Z,11Z,14Z,17Z)/0:0); Dihomo-gamma-Linolenoyl-CoA; Dihydroxyacetone phosphate; Eicosatetraenoyl-CoA; Glycerol 3-phosphate; Gondoyl-CoA; Hydrogen Ion; LPA(20:1(11Z)/0:0); NAD; NADH; PA(20:1(11Z)/20:4(8Z,11Z,14Z,17Z)); Phosphate; TG(20:1(11Z)/20:4(8Z,11Z,14Z,17Z)/20:3(8Z,11Z,14Z)); Water

References
PMID 18238778, PMID 21873652, PMID 16214399, PMID 8944226, PMID 24549054, PMID 7772607, PMID 14702039, PMID 17974005